leucine biosynthesis in an organism or community that the file does not name
Subsystem of Oxford Tomato Core Model (ljs1002/Shameer-et-al-Predicting-metabolism-during-growth-by-osmotic-cell-expansion), a genome-scale metabolic model of an organism or community that the file does not name. It holds 7 reactions.

1. 2-ISOPROPYLMALATESYN-RXN:NIL, EC 2.3.3.13
   ACETYL-COA + 2-KETO-ISOVALERATE + H2O → 3-CARBOXY-3-HYDROXY-ISOCAPROATE + H+ + CO-A  (plastid)

2. 3-ISOPROPYLMALISOM-RXN:NIL, EC 4.2.1.33
   3-CARBOXY-3-HYDROXY-ISOCAPROATE → H2O + CPD-9451  (plastid)

3. RXN-8991:NIL, EC 4.2.1.33
   H2O + CPD-9451 → 2-D-THREO-HYDROXY-3-CARBOXY-ISOCAPROATE  (plastid)

4. 3-ISOPROPYLMALDEHYDROG-RXN:3-isopropylmalate dehydrogenase, EC 1.1.1.85
   NAD + 2-D-THREO-HYDROXY-3-CARBOXY-ISOCAPROATE → NADH + H+ + CPD-7100  (plastid)

5. RXN-7800:NIL
   CPD-7100 + H+ → 2K-4CH3-PENTANOATE + CARBON-DIOXIDE  (plastid)

6. BRANCHED-CHAINAMINOTRANSFERLEU-RXN:Branched-chain amino acid aminotransferase, EC 2.6.1.42
   L-Leucine + 2-KETOGLUTARATE ⇌ L-Glutamate + 2K-4CH3-PENTANOATE  (plastid)

7. BRANCHED-CHAINAMINOTRANSFERLEU-RXN:Branched-chain amino acid aminotransferase, EC 2.6.1.42
   2-KETOGLUTARATE + L-Leucine ⇌ L-Glutamate + 2K-4CH3-PENTANOATE  (mitochondrion)